Amino Acid Metabolism in an organism or community that the file does not name
Subsystem of 895 (emmaatlls/git_repository_emma), a genome-scale metabolic model of an organism or community that the file does not name. It holds 26 reactions and 4 genes.
The model file names no subsystems; reactions are grouped by the subsystem or pathway that their identifiers have in BiGG, VMH, KEGG or MetaCyc, so a group may be only a fragment of its pathway.

reaction | equation | compartment | EC | gene rule | PMID
ACLS_b: Acetolactate synthase | (S)-2-Acetolactate + Thiamine diphosphate ⇌ Hydroxy ethyl Thiamin diphosphate + Pyruvate | cytosol | 2.2.1.6 | - | -
ACSERHS: O3-Acetyl-L-serine acetate-lyase (adding hydrogen sulfide) | O-Acetyl-L-serine + Reduced thioredoxin + Thiosulfate → Acetate + L-Cysteine + Sulfite + Oxidized thioredoxin + H+ | cytosol | - | OKGECE_01144 | -
GLYCYSAP: Gly-Cys aminopeptidase | Gly-Cys + H2O ⇌ L-Cysteine + Glycine + H+ | cytosol | - | OKGECE_01325 | -
AMPEP1: Aminopeptidase | Gly asn L + H2O ⇌ L-Asparagine + Glycine | cytosol | - | OKGECE_01325 | -
AMPEP10: Aminopeptidase | Gly asp L + H2O ⇌ L-Aspartate + Glycine | cytosol | - | OKGECE_01325 | -
AMPEP13: Aminopeptidase | Ala L asp L + H2O ⇌ L-Alanine + L-Aspartate | cytosol | - | OKGECE_01325 | -
AMPEP12: Aminopeptidase | Ala-Gln + H2O ⇌ L-Alanine + L-Glutamine | cytosol | - | OKGECE_01325 | -
AMPEP14: Aminopeptidase | H2O + H+ + Met L ala L C8H16N2O3S ⇌ L-Alanine + L-Methionine | cytosol | - | OKGECE_01325 | -
AMPEP2: Aminopeptidase | Ala-L-Thr-L + H2O ⇌ L-Alanine + L-Threonine | cytosol | - | OKGECE_01325 | -
AMPEP4: Aminopeptidase | L-alanylglycine + H2O ⇌ L-Alanine + Glycine | cytosol | - | OKGECE_01325 | -
AMPEP5: Aminopeptidase | Ala L glu L + H2O ⇌ L-Alanine + L-Glutamate | cytosol | - | OKGECE_01325 | -
AMPEP6: Aminopeptidase | Ala-Leu + H2O ⇌ L-Alanine + L-Leucine | cytosol | - | OKGECE_01325 | -
AMPEP7: Aminopeptidase | Ala-His + H2O ⇌ L-Alanine + L-Histidine | cytosol | - | OKGECE_01325 | -
GLYLEUAP: Gly-Leu aminopeptidase | Gly-Leu + H2O ⇌ Glycine + L-Leucine + H+ | cytosol | - | OKGECE_01325 | -
AMPEP3: Aminopeptidase | Gly-Gln + H2O ⇌ L-Glutamine + Glycine | cytosol | - | OKGECE_01325 | -
AMPEP8: Aminopeptidase | Gly glu L + H2O ⇌ L-Glutamate + Glycine | cytosol | - | OKGECE_01325 | -
ORNTAC: Ornithine transacetylase | N2-Acetyl-L-ornithine + L-Glutamate ⇌ N-Acetyl-L-glutamate + Ornithine | cytosol | 2.3.1.35 | OKGECE_01249 | -
AMPEP9: Aminopeptidase | Gly-Met + H2O ⇌ Glycine + L-Methionine | cytosol | - | OKGECE_01325 | -
GLYPHEAP: Gly-Phe aminopeptidase | Gly-Phe + H2O ⇌ Glycine + L-Phenylalanine + H+ | cytosol | - | OKGECE_01325 | -
GLYTYRAP: Gly-Try aminopeptidase | Gly-Tyr + H2O ⇌ Glycine + L-Tyrosine + H+ | cytosol | - | OKGECE_01325 | -
AMPEP11: Aminopeptidase | Gly pro L C7H12N2O3 + H2O → Glycine + H+ + L-Proline | cytosol | - | OKGECE_01325 | -
AMPEP16: Aminopeptidase | H2O + Lysine-glutamine-glycine tripeptide → L-Glutamate + Glycine + L-Lysine | cytosol | - | OKGECE_01325 | -
AMPEP17: Aminopeptidase | Glycine-glycine-glutamine tripeptide + H2O → L-Glutamine + 2 Glycine | cytosol | - | OKGECE_01325 | -
AMPEP18: Aminopeptidase | H2O + Serine-glutamine-glycine tripeptide → L-Glutamate + Glycine + L-Serine | cytosol | - | OKGECE_01325 | -
MHPGLUT2: 5-methyltetrahydropteroyltriglutamate methyltransferase | S-Adenosyl-L-homocysteine + H+ + 5 Methyltetrahydropteroyltri L glutamate C25H36N8O12 ⇌ S-Adenosyl-L-methionine + Tetrahydropteroyltri L glutamate C24H34N8O12 | cytosol | - | - | -
PUTA3 | L-Glutamate 5-semialdehyde + H2O + NAD+ → L-Glutamate + 2 H+ + NADH | cytosol | 1.2.1.88, 1.5.1.12 | OKGECE_03373 | -